Lactobacillus spicheri strain LP38 (Tjmoutinho/Lactobacillus): Exchange and demand reactions
Organism: Levilactobacillus spicheri
108 reactions.

Boundary reactions, extracellular, both ways: H+; L-methionine R-oxide; Pb; Glycine; L-alanylglycine; ala-L-Thr-L; ala-L-glu-L; Salicin; Cd2+; GLUM; D-Fructose; H2O; Cu2+; D-Mannitol; Cys-Gly; GLCN; NH3; L-Arginine; Ornithine; hexanesulfonate; Fe2+; Maltose; Nicotinamide ribonucleotide; Glycerol; Gly-Met; Phosphate; L-Methionine; Choline sulfate; Zn2+; Choline; ala-L-asp-L; Sucrose; ethanesulfonate; Dulcose; Taurine; Gly-Phe; D-Serine; L-Glutamate; GABA; L-Serine; Xylose; D-Methionine; L-Aspartate; N-Acetyl-D-glucosamine; Butyro-betaine; Gly-Cys; Ursin; XAN; Gly-Gln; Allantoin; Riboflavin; Sorbitol; D-Alanine; Cytosine; Mg; D-Mannose; Thiamin; Isethionate; butanesulfonate; L-Lysine; BET; Gly-Tyr; fe3; Na+; Mn2+; Co2+; ARSENOBETAINE; L-Methionine S-oxide; Hg2+; Ala-Leu; L-Cysteate; gly-asp-L; D-Glucose; MOPS; TRHL; HYXN; crotonobetaine; Sulfoacetate; gly-pro-L; Gly-Leu; O2; gly-glu-L; methanesulfonate; Ala-Gln; Uracil; L-Glutamine; met-L-ala-L; gly-asn-L; K+; LACT; Ala-His; CO2; ocdca; Putrescine; Ca2+; Menaquinone 7; L-Isoleucine; PAN; Sulfate; Heme; Spermidine; Cl-; dGTP; Folate; meso-2,6-Diaminopimelate; L-Tryptophan; L-Valine.

Boundary reactions, cytosol, both ways: Biomass.